One subsystem of AGORA 1.03 Megamonas hypermegale ART12/1, a genome-scale metabolic model of Megamonas hypermegale ART12/1: 13 reactions and 11 genes.

- Glyceraldehyde 3-phosphate + proton + pyruvate -> carbon dioxide + 1-deoxy-D-xylulose 5-phosphate in the cytosol. 1-deoxy-D-xylulose 5-phosphate synthase (EC 2.2.1.7), encoded by 657316.3.peg.738 and 657316.3.peg.739.
- 1-deoxy-D-xylulose 5-phosphate + proton + Nicotinamide adenine dinucleotide phosphate - reduced <-> 2-C-methyl-D-erythritol 4-phosphate + Nicotinamide adenine dinucleotide phosphate in the cytosol. 1-deoxy-D-xylulose reductoisomerase, reversible, encoded by 657316.3.peg.1287.
- 2-C-methyl-D-erythritol 4-phosphate + CTP + proton -> 4-(cytidine 5-diphospho)-2-C-methyl-D-erythritol + Diphosphate in the cytosol. 2-C-methyl-D-erythritol 4-phosphate cytidylyltransferase (EC 2.7.7.60), encoded by 657316.3.peg.2389.
- 4-(cytidine 5-diphospho)-2-C-methyl-D-erythritol + ATP -> 2-phospho-4-(cytidine 5-diphospho)-2-C-methyl-D-erythritol + ADP + proton in the cytosol. 4-(cytidine 5-diphospho)-2-C-methyl-D-erythritol kinase (EC 2.7.1.148), encoded by 657316.3.peg.231.
- 2-phospho-4-(cytidine 5-diphospho)-2-C-methyl-D-erythritol -> 2-C-methyl-D-erythritol 2,4-cyclodiphosphate + CMP in the cytosol. 2-C-methyl-D-erythritol 2,4-cyclodiphosphate synthase (EC 4.6.1.12), encoded by 657316.3.peg.2387 and 657316.3.peg.2388.
- 2-C-methyl-D-erythritol 2,4-cyclodiphosphate + Nicotinamide adenine dinucleotide - reduced -> 1-hydroxy-2-methyl-2-(E)-butenyl 4-diphosphate + Water + Nicotinamide adenine dinucleotide in the cytosol. 2C-methyl-D-erythritol 2,4 cyclodiphosphate dehydratase, encoded by 657316.3.peg.1284.
- 1-hydroxy-2-methyl-2-(E)-butenyl 4-diphosphate + proton + Nicotinamide adenine dinucleotide - reduced -> Dimethylallyl diphosphate + Water + Nicotinamide adenine dinucleotide in the cytosol. 1-hydroxy-2-methyl-2-(E)-butenyl 4-diphosphate reductase (dmpp) (EC 1.17.1.2), encoded by 657316.3.peg.2261.
- 1-hydroxy-2-methyl-2-(E)-butenyl 4-diphosphate + proton + Nicotinamide adenine dinucleotide phosphate - reduced <-> Dimethylallyl diphosphate + Water + Nicotinamide adenine dinucleotide phosphate in the cytosol. 4-hydroxy-3-methylbut-2-enyl diphosphate reductase (NADP), reversible, encoded by 657316.3.peg.2261.
- 1-hydroxy-2-methyl-2-(E)-butenyl 4-diphosphate + proton + Nicotinamide adenine dinucleotide - reduced -> Water + Isopentenyl diphosphate + Nicotinamide adenine dinucleotide in the cytosol. 1-hydroxy-2-methyl-2-(E)-butenyl 4-diphosphate reductase (ipdp) (EC 1.17.1.2), encoded by 657316.3.peg.2261.
- 2-trans,6-trans,10-trans-geranylgeranyl diphosphate(3-) + Isopentenyl diphosphate -> all-trans-Pentaprenyl diphosphate + Diphosphate in the cytosol. geranylgeranyltranstransferase (EC 2.5.1.81), encoded by 657316.3.peg.1443 or 657316.3.peg.1675.
- Isopentenyl diphosphate + all-trans-Pentaprenyl diphosphate -> all-trans-Hexaprenyl diphosphate + Diphosphate in the cytosol. trans-pentaprenyltranstransferase (EC 2.5.1.-), encoded by 657316.3.peg.1443 or 657316.3.peg.1675.
- all-trans-Hexaprenyl diphosphate + Isopentenyl diphosphate -> all-trans-Heptaprenyl diphosphate + Diphosphate in the cytosol. trans-hexaprenyltranstransferase (EC 2.5.1.-), encoded by 657316.3.peg.1443 and 657316.3.peg.1675.
- 1-hydroxy-2-methyl-2-(E)-butenyl 4-diphosphate + proton + Nicotinamide adenine dinucleotide phosphate - reduced -> Water + Isopentenyl diphosphate + Nicotinamide adenine dinucleotide phosphate in the cytosol. isopentenyl-diphosphateNAD(P)+ oxidoreductase, encoded by 657316.3.peg.2261.

Genes: 657316.3.peg.231, 657316.3.peg.2261, 657316.3.peg.1287, 657316.3.peg.738, 657316.3.peg.739, 657316.3.peg.1443, 657316.3.peg.1675, 657316.3.peg.1284, 657316.3.peg.2387, 657316.3.peg.2388, 657316.3.peg.2389

Subsystem: Terpenoid backbone biosynthesis